Thiamine metabolism in Lacticaseibacillus paracasei subsp. paracasei Lpp229
Subsystem of Lactobacillus paracasei subsp. paracasei Lpp229 (Tjmoutinho/Lactobacillus), a genome-scale metabolic model of Lacticaseibacillus paracasei subsp. paracasei Lpp229. It holds 7 reactions and 9 genes.
The model file names no subsystems; reactions are grouped by the subsystem or pathway that their identifiers have in BiGG, VMH, KEGG or MetaCyc, so a group may be only a fragment of its pathway.

1. ATP:thiamine diphosphotransferase (rxn00440_c), EC 2.7.6.2
   ATP + Thiamin ⇌ AMP + TPP + H+  (cytosol)
   Genes: 1256197_._3_._peg_._697 or 1256197_._3_._peg_._698

2. ATP:thiamin-phosphate phosphotransferase (rxn00438_c), EC 2.7.4.16
   ATP + H+ + Thiamine phosphate ⇌ ADP + TPP  (cytosol)
   Genes: 1256197_._3_._peg_._1278

3. Thiamin hydrolase (rxn01537_c), EC 3.5.99.2
   H2O + Thiamin → H+ + Toxopyrimidine + 4-Methyl-5--2-hydroxyethyl-thiazole  (cytosol)
   Genes: 1256197_._3_._peg_._1101 or 1256197_._3_._peg_._270

4. ATP:4-amino-5-hydroxymethyl-2-methylpyrimidine 5-phosphotransferase (rxn02484_c), EC 2.7.1.49
   ATP + Toxopyrimidine ⇌ ADP + H+ + 4-Amino-5-phosphomethyl-2-methylpyrimidine  (cytosol)
   Genes: 1256197_._3_._peg_._1097 or 1256197_._3_._peg_._724

5. ATP:4-amino-2-methyl-5-phosphomethylpyrimidine phosphotransferase (rxn03108_c), EC 2.7.4.7
   ATP + H+ + 4-Amino-5-phosphomethyl-2-methylpyrimidine ⇌ ADP + 4-Amino-2-methyl-5-diphosphomethylpyrimidine  (cytosol)
   Genes: 1256197_._3_._peg_._1097 or 1256197_._3_._peg_._724

6. 2-methyl-4-amino-5-hydroxymethylpyrimidine-diphosphate:4-methyl-5-(2-phosphoethyl)-thiazole 2-methyl-4-aminopyridine-5-methenyltransferase (rxn02305_c), EC 2.5.1.3
   4-Methyl-5--2-phosphoethyl-thiazole + 4-Amino-2-methyl-5-diphosphomethylpyrimidine ⇌ PPi + Thiamine phosphate  (cytosol)
   Genes: 1256197_._3_._peg_._1098

7. ATP:4-methyl-5-(2-hydroxyethyl)-thiazole 2-phosphotransferase (rxn03075_c), EC 2.7.1.50
   ATP + 4-Methyl-5--2-hydroxyethyl-thiazole ⇌ ADP + H+ + 4-Methyl-5--2-phosphoethyl-thiazole  (cytosol)
   Genes: 1256197_._3_._peg_._1099